Nicotinate and nicotinamide metabolism in an organism or community that the file does not name
Subsystem of allOutput (diCenzo-GC/S_meliloti_pSymA_swapping), a genome-scale metabolic model of an organism or community that the file does not name. It holds 14 reactions and 16 genes.
The model file names no subsystems; reactions are grouped by the subsystem or pathway that their identifiers have in BiGG, VMH, KEGG or MetaCyc, so a group may be only a fragment of its pathway.

1. ATP:NAD+ 2'-phosphotransferase, EC 2.7.1.23
   NAD + ATP <=> NADP + ADP  (cytosol)
   Genes: Annotated_BL225C.CDS.8098

2. NADPH:NAD+ oxidoreductase (B-specific), EC 1.6.1.1, 1.6.1.2, 1.6.1.3
   NAD + NADPH <=> NADH + NADP  (cytosol)
   Genes: (Annotated_BL225C.CDS.9824 or Annotated_BL225C.CDS.9823) or Annotated_BL225C.CDS.9822 or Annotated_BL225C.CDS.8616

3. L-aspartate oxidase, EC 1.4.3.16
   O2 + L-Aspartate => H+ + H2O2 + Iminoaspartate  (cytosol)
   Genes: Annotated_BL225C.CDS.7860

4. quinolinate synthase, EC 2.5.1.72
   Glycerone-phosphate + Iminoaspartate => 2 H2O + H+ + Phosphate + Quinolinate  (cytosol)
   Genes: Annotated_BL225C.CDS.7859

5. Nicotinate-nucleotide:pyrophosphate phosphoribosyltransferase, EC 2.4.2.19
   2 H+ + PRPP + Quinolinate => PPi + CO2 + Nicotinate ribonucleotide  (cytosol)
   Genes: Annotated_BL225C.CDS.7861

6. Nicotinate D-ribonucleotide:pyrophosphate phosphoribosyltransferase, EC 2.4.2.11
   PPi + Nicotinate ribonucleotide <=> H+ + PRPP + Niacin  (cytosol)
   Genes: Annotated_BL225C.CDS.7347

7. Nicotinate D-ribonucleoside:orthophosphate ribosyltransferase, EC 2.4.2.1
   Phosphate + Nicotinate D-ribonucleoside <=> Ribose 1-phosphate + Niacin  (cytosol)
   Genes: Annotated_BL225C.CDS.7613 or Annotated_BL225C.CDS.10374

8. N-Ribosylnicotinamide:orthophosphate ribosyltransferase, EC 2.4.2.1
   Phosphate + N-Ribosylnicotinamide <=> Ribose 1-phosphate + Nicotinamide  (cytosol)
   Genes: Annotated_BL225C.CDS.7613 or Annotated_BL225C.CDS.10374

9. Nicotinamide amidohydrolase, EC 3.5.1.19, 3.5.1.4
   H2O + Nicotinamide => NH3 + Niacin  (cytosol)
   Genes: Annotated_BL225C.CDS.217

10. ATP:nicotinamide-nucleotide adenylyltransferase, EC 2.7.7.1, 2.7.7.18
   ATP + Nicotinate ribonucleotide <=> PPi + Deamido-NAD  (cytosol)
   Genes: Annotated_BL225C.CDS.10066

11. Deamino-NAD+:ammonia ligase (AMP-forming), EC 6.3.1.5, 6.3.5.1
   ATP + NH3 + Deamido-NAD => NAD + PPi + AMP  (cytosol)
   Genes: Annotated_BL225C.CDS.13578 or Annotated_BL225C.CDS.8732

12. Deamido-NAD+:L-glutamine amido-ligase (AMP-forming), EC 6.3.5.1
   H2O + ATP + L-Glutamine + Deamido-NAD => NAD + PPi + L-Glutamate + AMP  (cytosol)
   Genes: Annotated_BL225C.CDS.8732

13. Nicotinate D-ribonucleotide phosphohydrolase, EC 3.1.3.5
   H2O + Nicotinate ribonucleotide => H+ + Phosphate + Nicotinate D-ribonucleoside  (cytosol)
   Genes: Annotated_BL225C.CDS.9766

14. Nicotinamide ribonucleotide phosphohydrolase, EC 3.1.3.5
   H2O + Nicotinamide ribonucleotide => H+ + Phosphate + N-Ribosylnicotinamide  (cytosol)
   Genes: Annotated_BL225C.CDS.9766